Pentose phosphate pathway in Corynebacterium fournieri
Subsystem of 1852390.3 (emmamglass/ProbioticsAndWomensHealth), a genome-scale metabolic model of Corynebacterium fournieri. It holds 13 reactions and 14 genes.
The model file names no subsystems; reactions are grouped by the subsystem or pathway that their identifiers have in BiGG, VMH, KEGG or MetaCyc, so a group may be only a fragment of its pathway.
Identifiers like cuv:CUREI_06415 are KEGG genes, often of other species, which seem to stand in for this genome's matching genes.

1. 6-phosphoglucose dehydrogenase (rxn38115_c), EC 1.1.1.49
   NADP + beta-D-Glucose 6-phosphate <=> 6-phospho-D-glucono-1-5-lactone + NADPH + H+  (cytosol)
   Genes: cuv:CUREI_06415

2. 6-Phosphogluconolactonase (rxn19018_c), EC 3.1.1.31
   H2O + 6-phospho-D-glucono-1-5-lactone <=> H+ + 6-Phospho-D-gluconate  (cytosol)
   Genes: cuv:CUREI_06425

3. Phosphogluconate Dehydrogenase (Decarboxylating) (rxn38009_c), EC 1.1.1.351, 1.1.1.44
   6-Phospho-D-gluconate + NADP <=> NADPH + CO2 + D-Ribulose5-phosphate  (cytosol)
   Genes: cuv:CUREI_05980

4. Erythrose-4-Phosphate Epimerase (rxn28146_c), EC 5.1.3.1
   D-Ribulose5-phosphate <=> D-Xylulose5-phosphate  (cytosol)
   Genes: cuv:CUREI_06495

5. Transketolase (rxn34273_c), EC 2.2.1.1
   alpha-D-Ribose 5-phosphate + D-Xylulose5-phosphate <=> Sedoheptulose7-phosphate + Glyceraldehyde3-phosphate  (cytosol)
   Genes: cgv:CGLAU_06675 or apv:Apar_0129

6. D-Fructose 6-phosphate:D-glyceraldehyde-3-phosphate glycolaldehyde transferase (rxn27536_c), EC 2.2.1.1
   D-Xylulose5-phosphate + D-Erythrose4-phosphate <=> Glyceraldehyde3-phosphate + 6-O-phosphonato-beta-D-fructofuranose  (cytosol)
   Genes: cgv:CGLAU_06675 or apv:Apar_0129

7. Transaldolase (rxn33318_c), EC 2.2.1.2
   Glyceraldehyde3-phosphate + Sedoheptulose7-phosphate <=> D-fructose-6-phosphate + D-Erythrose4-phosphate  (cytosol)
   Genes: cuv:CUREI_06410

8. 5-phosphoribose isomerase (rxn38284_c), EC 5.3.1.6
   ribose-5-phosphate <=> D-Ribulose5-phosphate  (cytosol)
   Genes: cuv:CUREI_09000

9. ATP:(R)-glycerate 2-phosphotransferase (rxn27876_c), EC 2.7.1.-, 2.7.1.165, 2.7.1.31
   ATP + Glycerate <=> ADP + H+ + 2-Phospho-D-glycerate  (cytosol)
   Genes: cuv:CUREI_07645

10. Ribokinase (rxn33469_c), EC 2.7.1.15
   ATP + D-Ribose <=> ADP + H+ + ribose-5-phosphate  (cytosol)
   Genes: cuv:CUREI_08720 or pvl:AOB99_08105

11. 5-phosphoribose pyrophosphorylase (rxn38273_c), EC 2.7.6.1
   ATP + ribose-5-phosphate <=> AMP + H+ + PRPP  (cytosol)
   Genes: cuv:CUREI_04070

12. Deoxyribokinase (rxn01987_c), EC 2.7.1.15
   deoxyribose-5-phosphate + ADP + H+ <=> Thyminose + ATP  (cytosol)
   Genes: cuv:CUREI_08720 or pvl:AOB99_08105

13. Phosphoglucomutase (rxn34262_c), EC 5.4.2.2, 5.4.2.7
   Ribose 1-phosphate <=> alpha-D-Ribose 5-phosphate  (cytosol)
   Genes: salx:SALLE_v1c03860 or cuv:CUREI_09275

Genes: cuv:CUREI_06495, cgv:CGLAU_06675, apv:Apar_0129, cuv:CUREI_06410, cuv:CUREI_05980, cuv:CUREI_06415, cuv:CUREI_04070, cuv:CUREI_07645, cuv:CUREI_08720, pvl:AOB99_08105, cuv:CUREI_09000, cuv:CUREI_06425, salx:SALLE_v1c03860, cuv:CUREI_09275